1382922.3 (emmamglass/PATHGENN): Ether lipid metabolism
Organism: Helicobacter pylori oki128
3 reactions and 2 genes.
The model file names no subsystems; reactions are grouped by the subsystem or pathway that their identifiers have in BiGG, VMH, KEGG or MetaCyc, so a group may be only a fragment of its pathway.
The model names genes by KEGG entries, such as hpyd:HPOKI128_02505. These are probably homologs, not this organism's own genes.

1. Plasmanylcholine 2-acylhydrolase (rxn07264_c), EC 3.1.1.4
   1-Radyl-2-acyl-sn-glycero-3-phosphocholine + H2O ⇌ 1-Alkyl-sn-glycero-3-phosphocholine + Carboxylic acid + H+  (cytosol)
   Genes: hpyd:HPOKI128_02505

2. Plasmenylethanolamine 2-acylhydrolase (rxn07256_c), EC 3.1.1.4
   Plasmenylethanolamine + H2O ⇌ 1-Alkenylglycerophosphoethanolamine + Carboxylic acid + H+  (cytosol)
   Genes: hpyd:HPOKI128_02505

3. R07385 (rxn33140_c), EC 3.1.4.4
   H2O + Plasmenylethanolamine ⇌ Aminoethanol + 2-Acyl-1-(1-alkenyl)-sn-glycero-3-phosphate + H+  (cytosol)
   Genes: hmr:Hipma_0927